Fatty acid metabolism - Geobacillus thermocatenulatus
KEGG pathway gtm01212
Organism: Geobacillus thermocatenulatus (Prokaryotes > Bacteria > Bacilli > Geobacillus)
Derived from the reference map by orthology, which does not show that the pathway is active here.
Class: Pathway map

[Fatty acid biosynthesis, elongation (module M00083, complete in this genome)]
Step 1: Acetyl-[acyl-carrier protein] + Malonyl-[acyl-carrier protein] => Acetoacetyl-[acp]. Acetyl-[acyl-carrier protein] + Malonyl-[acyl-carrier protein] <=> Acetoacetyl-[acp] + CO2 + Acyl-carrier protein (R04355, EC 2.3.1.179). Catalysed by 3-oxoacyl-[acyl-carrier-protein] synthase II: GT3921_15395.
Step 2: Acetoacetyl-[acp] => (3R)-3-Hydroxybutanoyl-[acyl-carrier protein]. (3R)-3-Hydroxybutanoyl-[acyl-carrier protein] + NADP+ <=> Acetoacetyl-[acp] + NADPH + H+ (R04533, EC 1.1.1.100). Catalysed by 3-oxoacyl-[acyl-carrier protein] reductase: GT3921_05545, fabG (GT3921_05665), GT3921_11155, fabG (GT3921_13075), GT3921_13570, GT3921_14355.
Step 3: (3R)-3-Hydroxybutanoyl-[acyl-carrier protein] => But-2-enoyl-[acyl-carrier protein]. (3R)-3-Hydroxybutanoyl-[acyl-carrier protein] <=> But-2-enoyl-[acyl-carrier protein] + H2O (R04428, EC 4.2.1.59). Catalysed by 3-hydroxyacyl-[acyl-carrier-protein] dehydratase: GT3921_02295.
Step 4: But-2-enoyl-[acyl-carrier protein] => Butyryl-[acp]. Butyryl-[acp] + NAD+ <=> But-2-enoyl-[acyl-carrier protein] + NADH + H+ (R04429, EC 1.3.1.9). Catalysed by enoyl-[acyl-carrier protein] reductase I: GT3921_15245; enoyl-[acyl-carrier protein] reductase II: GT3921_09420. Alternatively: Butyryl-[acp] + NADP+ <=> But-2-enoyl-[acyl-carrier protein] + NADPH + H+ (R04430, EC 1.3.1.10, 1.3.1.104). Catalysed by enoyl-[acyl-carrier protein] reductase I: GT3921_15245; enoyl-[acyl-carrier protein] reductase III: GT3921_16915.
Step 5: Butyryl-[acp] + Malonyl-[acyl-carrier protein] => 3-Oxohexanoyl-[acp]. Butyryl-[acp] + Malonyl-[acyl-carrier protein] <=> 3-Oxohexanoyl-[acp] + CO2 + Acyl-carrier protein (R04952, EC 2.3.1.179). Catalysed by 3-oxoacyl-[acyl-carrier-protein] synthase II: GT3921_15395.
Step 6: 3-Oxohexanoyl-[acp] => (3R)-3-Hydroxyhexanoyl-[acyl-carrier protein]. (3R)-3-Hydroxyhexanoyl-[acyl-carrier protein] + NADP+ <=> 3-Oxohexanoyl-[acp] + NADPH + H+ (R04953, EC 1.1.1.100). Catalysed by 3-oxoacyl-[acyl-carrier protein] reductase: GT3921_05545, fabG, GT3921_11155, GT3921_13570, GT3921_14355.
Step 7: (3R)-3-Hydroxyhexanoyl-[acyl-carrier protein] => trans-Hex-2-enoyl-[acp]. (3R)-3-Hydroxyhexanoyl-[acyl-carrier protein] <=> trans-Hex-2-enoyl-[acp] + H2O (R04954, EC 4.2.1.59). Catalysed by 3-hydroxyacyl-[acyl-carrier-protein] dehydratase: GT3921_02295.
Step 8: trans-Hex-2-enoyl-[acp] => Hexanoyl-[acp]. Hexanoyl-[acp] + NAD+ <=> trans-Hex-2-enoyl-[acp] + NADH + H+ (R04955, EC 1.3.1.9). Catalysed by enoyl-[acyl-carrier protein] reductase I: GT3921_15245; enoyl-[acyl-carrier protein] reductase II: GT3921_09420. Alternatively: Hexanoyl-[acp] + NADP+ <=> trans-Hex-2-enoyl-[acp] + NADPH + H+ (R04956, EC 1.3.1.10, 1.3.1.104). Catalysed by enoyl-[acyl-carrier protein] reductase I: GT3921_15245; enoyl-[acyl-carrier protein] reductase III: GT3921_16915.
Step 9: Hexanoyl-[acp] + Malonyl-[acyl-carrier protein] => 3-Oxooctanoyl-[acp]. Hexanoyl-[acp] + Malonyl-[acyl-carrier protein] <=> 3-Oxooctanoyl-[acp] + CO2 + Acyl-carrier protein (R04957, EC 2.3.1.179). Catalysed by 3-oxoacyl-[acyl-carrier-protein] synthase II: GT3921_15395.
Step 10: 3-Oxooctanoyl-[acp] => (3R)-3-Hydroxyoctanoyl-[acyl-carrier protein]. (3R)-3-Hydroxyoctanoyl-[acyl-carrier protein] + NADP+ <=> 3-Oxooctanoyl-[acp] + NADPH + H+ (R04536, EC 1.1.1.100). Catalysed by 3-oxoacyl-[acyl-carrier protein] reductase: GT3921_05545, fabG, GT3921_11155, GT3921_13570, GT3921_14355.
Step 11: (3R)-3-Hydroxyoctanoyl-[acyl-carrier protein] => trans-Oct-2-enoyl-[acp]. (3R)-3-Hydroxyoctanoyl-[acyl-carrier protein] <=> trans-Oct-2-enoyl-[acp] + H2O (R04537, EC 4.2.1.59). Catalysed by 3-hydroxyacyl-[acyl-carrier-protein] dehydratase: GT3921_02295.
Step 12: trans-Oct-2-enoyl-[acp] => Octanoyl-[acp]. Octanoyl-[acp] + NAD+ <=> trans-Oct-2-enoyl-[acp] + NADH + H+ (R04958, EC 1.3.1.9). Catalysed by enoyl-[acyl-carrier protein] reductase I: GT3921_15245; enoyl-[acyl-carrier protein] reductase II: GT3921_09420. Alternatively: Octanoyl-[acp] + NADP+ <=> trans-Oct-2-enoyl-[acp] + NADPH + H+ (R04959, EC 1.3.1.10, 1.3.1.104). Catalysed by enoyl-[acyl-carrier protein] reductase I: GT3921_15245; enoyl-[acyl-carrier protein] reductase III: GT3921_16915.
Step 13: Octanoyl-[acp] + Malonyl-[acyl-carrier protein] => 3-Oxodecanoyl-[acp]. Octanoyl-[acp] + Malonyl-[acyl-carrier protein] <=> 3-Oxodecanoyl-[acp] + CO2 + Acyl-carrier protein (R04960, EC 2.3.1.179). Catalysed by 3-oxoacyl-[acyl-carrier-protein] synthase II: GT3921_15395.
Step 14: 3-Oxodecanoyl-[acp] => (3R)-3-Hydroxydecanoyl-[acyl-carrier protein]. (3R)-3-Hydroxydecanoyl-[acyl-carrier protein] + NADP+ <=> 3-Oxodecanoyl-[acp] + NADPH (R04534, EC 1.1.1.100). Catalysed by 3-oxoacyl-[acyl-carrier protein] reductase: GT3921_05545, fabG, GT3921_11155, GT3921_13570, GT3921_14355.
Step 15: (3R)-3-Hydroxydecanoyl-[acyl-carrier protein] => trans-Dec-2-enoyl-[acp]. (3R)-3-Hydroxydecanoyl-[acyl-carrier protein] <=> trans-Dec-2-enoyl-[acp] + H2O (R04535, EC 4.2.1.59). Catalysed by 3-hydroxyacyl-[acyl-carrier-protein] dehydratase: GT3921_02295.
Step 16: trans-Dec-2-enoyl-[acp] => Decanoyl-[acp]. Decanoyl-[acp] + NAD+ <=> trans-Dec-2-enoyl-[acp] + NADH + H+ (R04961, EC 1.3.1.9). Catalysed by enoyl-[acyl-carrier protein] reductase I: GT3921_15245; enoyl-[acyl-carrier protein] reductase II: GT3921_09420. Alternatively: Decanoyl-[acp] + NADP+ <=> trans-Dec-2-enoyl-[acp] + NADPH + H+ (R04962, EC 1.3.1.10, 1.3.1.104). Catalysed by enoyl-[acyl-carrier protein] reductase I: GT3921_15245; enoyl-[acyl-carrier protein] reductase III: GT3921_16915.
Step 17: Decanoyl-[acp] + Malonyl-[acyl-carrier protein] => 3-Oxododecanoyl-[acp]. Decanoyl-[acp] + Malonyl-[acyl-carrier protein] <=> 3-Oxododecanoyl-[acp] + CO2 + Acyl-carrier protein (R04963, EC 2.3.1.179). Catalysed by 3-oxoacyl-[acyl-carrier-protein] synthase II: GT3921_15395.
Step 18: 3-Oxododecanoyl-[acp] => (3R)-3-Hydroxydodecanoyl-[acyl-carrier protein]. (3R)-3-Hydroxydodecanoyl-[acyl-carrier protein] + NADP+ <=> 3-Oxododecanoyl-[acp] + NADPH + H+ (R04964, EC 1.1.1.100). Catalysed by 3-oxoacyl-[acyl-carrier protein] reductase: GT3921_05545, fabG, GT3921_11155, GT3921_13570, GT3921_14355.
Step 19: (3R)-3-Hydroxydodecanoyl-[acyl-carrier protein] => trans-Dodec-2-enoyl-[acp]. (3R)-3-Hydroxydodecanoyl-[acyl-carrier protein] <=> trans-Dodec-2-enoyl-[acp] + H2O (R04965, EC 4.2.1.59). Catalysed by 3-hydroxyacyl-[acyl-carrier-protein] dehydratase: GT3921_02295.
Step 20: trans-Dodec-2-enoyl-[acp] => Dodecanoyl-[acyl-carrier protein]. Dodecanoyl-[acyl-carrier protein] + NAD+ <=> trans-Dodec-2-enoyl-[acp] + NADH + H+ (R04724, EC 1.3.1.9). Catalysed by enoyl-[acyl-carrier protein] reductase I: GT3921_15245; enoyl-[acyl-carrier protein] reductase II: GT3921_09420. Alternatively: Dodecanoyl-[acyl-carrier protein] + NADP+ <=> trans-Dodec-2-enoyl-[acp] + NADPH + H+ (R04725, EC 1.3.1.10, 1.3.1.104). Catalysed by enoyl-[acyl-carrier protein] reductase I: GT3921_15245; enoyl-[acyl-carrier protein] reductase III: GT3921_16915.
Step 21: Dodecanoyl-[acyl-carrier protein] + Malonyl-[acyl-carrier protein] => 3-Oxotetradecanoyl-[acp]. Dodecanoyl-[acyl-carrier protein] + Malonyl-[acyl-carrier protein] <=> 3-Oxotetradecanoyl-[acp] + CO2 + Acyl-carrier protein (R04726, EC 2.3.1.179). Catalysed by 3-oxoacyl-[acyl-carrier-protein] synthase II: GT3921_15395.
Step 22: 3-Oxotetradecanoyl-[acp] => (3R)-3-Hydroxytetradecanoyl-[acyl-carrier protein]. (3R)-3-Hydroxytetradecanoyl-[acyl-carrier protein] + NADP+ <=> 3-Oxotetradecanoyl-[acp] + NADPH + H+ (R04566, EC 1.1.1.100). Catalysed by 3-oxoacyl-[acyl-carrier protein] reductase: GT3921_05545, fabG, GT3921_11155, GT3921_13570, GT3921_14355.
Step 23: (3R)-3-Hydroxytetradecanoyl-[acyl-carrier protein] => trans-Tetradec-2-enoyl-[acp]. (3R)-3-Hydroxytetradecanoyl-[acyl-carrier protein] <=> trans-Tetradec-2-enoyl-[acp] + H2O (R04568, EC 4.2.1.59). Catalysed by 3-hydroxyacyl-[acyl-carrier-protein] dehydratase: GT3921_02295.
Step 24: trans-Tetradec-2-enoyl-[acp] => Tetradecanoyl-[acp]. Tetradecanoyl-[acp] + NAD+ <=> trans-Tetradec-2-enoyl-[acp] + NADH + H+ (R04966, EC 1.3.1.9). Catalysed by enoyl-[acyl-carrier protein] reductase I: GT3921_15245; enoyl-[acyl-carrier protein] reductase II: GT3921_09420. Alternatively: Tetradecanoyl-[acp] + NADP+ <=> trans-Tetradec-2-enoyl-[acp] + NADPH + H+ (R04967, EC 1.3.1.10, 1.3.1.104). Catalysed by enoyl-[acyl-carrier protein] reductase I: GT3921_15245; enoyl-[acyl-carrier protein] reductase III: GT3921_16915.
Step 25: Tetradecanoyl-[acp] + Malonyl-[acyl-carrier protein] => 3-Oxohexadecanoyl-[acp]. Tetradecanoyl-[acp] + Malonyl-[acyl-carrier protein] <=> 3-Oxohexadecanoyl-[acp] + CO2 + Acyl-carrier protein (R04968, EC 2.3.1.179). Catalysed by 3-oxoacyl-[acyl-carrier-protein] synthase II: GT3921_15395.
Step 26: 3-Oxohexadecanoyl-[acp] => (3R)-3-Hydroxypalmitoyl-[acyl-carrier protein]. (3R)-3-Hydroxypalmitoyl-[acyl-carrier protein] + NADP+ <=> 3-Oxohexadecanoyl-[acp] + NADPH + H+ (R04543, EC 1.1.1.100). Catalysed by 3-oxoacyl-[acyl-carrier protein] reductase: GT3921_05545, fabG, GT3921_11155, GT3921_13570, GT3921_14355.
Step 27: (3R)-3-Hydroxypalmitoyl-[acyl-carrier protein] => trans-Hexadec-2-enoyl-[acp]. (3R)-3-Hydroxypalmitoyl-[acyl-carrier protein] <=> trans-Hexadec-2-enoyl-[acp] + H2O (R04544, EC 4.2.1.59). Catalysed by 3-hydroxyacyl-[acyl-carrier-protein] dehydratase: GT3921_02295.
Step 28: trans-Hexadec-2-enoyl-[acp] => Hexadecanoyl-[acp]. Hexadecanoyl-[acp] + NAD+ <=> trans-Hexadec-2-enoyl-[acp] + NADH + H+ (R04969, EC 1.3.1.9). Catalysed by enoyl-[acyl-carrier protein] reductase I: GT3921_15245; enoyl-[acyl-carrier protein] reductase II: GT3921_09420. Alternatively: Hexadecanoyl-[acp] + NADP+ <=> trans-Hexadec-2-enoyl-[acp] + NADPH + H+ (R04970, EC 1.3.1.10, 1.3.1.104). Catalysed by enoyl-[acyl-carrier protein] reductase I: GT3921_15245; enoyl-[acyl-carrier protein] reductase III: GT3921_16915.

[beta-Oxidation (module M00087, complete in this genome)]
Step 1: Palmitoyl-CoA => trans-Hexadec-2-enoyl-CoA. Palmitoyl-CoA + FAD <=> trans-Hexadec-2-enoyl-CoA + FADH2 (R01279, EC 1.3.8.7). Catalysed by acyl-CoA dehydrogenase: GT3921_05535, GT3921_11160, GT3921_12940, GT3921_14345.
Step 2: trans-Hexadec-2-enoyl-CoA <=> (S)-3-Hydroxyhexadecanoyl-CoA. (S)-3-Hydroxyhexadecanoyl-CoA <=> trans-Hexadec-2-enoyl-CoA + H2O (R04738, EC 4.2.1.17). Catalysed by enoyl-CoA hydratase: GT3921_09380; enoyl-CoA hydratase: GT3921_05980.
Step 3: (S)-3-Hydroxyhexadecanoyl-CoA <=> 3-Oxopalmitoyl-CoA. (S)-3-Hydroxyhexadecanoyl-CoA + NAD+ <=> 3-Oxopalmitoyl-CoA + NADH + H+ (R04737, EC 1.1.1.35). Catalysed by 3-hydroxyacyl-CoA dehydrogenase: GT3921_04085.
Step 4: 3-Oxopalmitoyl-CoA <=> Tetradecanoyl-CoA + Acetyl-CoA. Tetradecanoyl-CoA + Acetyl-CoA <=> CoA + 3-Oxopalmitoyl-CoA (R03991, EC 2.3.1.16). Catalysed by acetyl-CoA acyltransferase: GT3921_04090, GT3921_05550, GT3921_12920.
Step 5: Tetradecanoyl-CoA => trans-Tetradec-2-enoyl-CoA. Tetradecanoyl-CoA + FAD <=> trans-Tetradec-2-enoyl-CoA + FADH2 (R03990, EC 1.3.8.7). Catalysed by acyl-CoA dehydrogenase: GT3921_05535, GT3921_11160, GT3921_12940, GT3921_14345.
Step 6: trans-Tetradec-2-enoyl-CoA <=> (S)-3-Hydroxytetradecanoyl-CoA. (S)-3-Hydroxytetradecanoyl-CoA <=> trans-Tetradec-2-enoyl-CoA + H2O (R04740, EC 4.2.1.17). Catalysed by enoyl-CoA hydratase: GT3921_09380; enoyl-CoA hydratase: GT3921_05980.
Step 7: (S)-3-Hydroxytetradecanoyl-CoA <=> 3-Oxotetradecanoyl-CoA. (S)-3-Hydroxytetradecanoyl-CoA + NAD+ <=> 3-Oxotetradecanoyl-CoA + NADH (R04739, EC 1.1.1.35). Catalysed by 3-hydroxyacyl-CoA dehydrogenase: GT3921_04085.
Step 8: 3-Oxotetradecanoyl-CoA <=> Lauroyl-CoA + Acetyl-CoA. Lauroyl-CoA + Acetyl-CoA <=> CoA + 3-Oxotetradecanoyl-CoA (R03858, EC 2.3.1.16). Catalysed by acetyl-CoA acyltransferase: GT3921_04090, GT3921_05550, GT3921_12920.
Step 9: Lauroyl-CoA => 2-trans-Dodecenoyl-CoA. Lauroyl-CoA + FAD <=> 2-trans-Dodecenoyl-CoA + FADH2 (R03857, EC 1.3.8.7). Catalysed by acyl-CoA dehydrogenase: GT3921_05535, GT3921_11160, GT3921_12940, GT3921_14345.
Step 10: 2-trans-Dodecenoyl-CoA <=> (S)-3-Hydroxydodecanoyl-CoA. (S)-3-Hydroxydodecanoyl-CoA <=> 2-trans-Dodecenoyl-CoA + H2O (R04170, EC 4.2.1.17). Catalysed by enoyl-CoA hydratase: GT3921_09380; enoyl-CoA hydratase: GT3921_05980.
Step 11: (S)-3-Hydroxydodecanoyl-CoA <=> 3-Oxododecanoyl-CoA. (S)-3-Hydroxydodecanoyl-CoA + NAD+ <=> 3-Oxododecanoyl-CoA + NADH + H+ (R04741, EC 1.1.1.35). Catalysed by 3-hydroxyacyl-CoA dehydrogenase: GT3921_04085.
Step 12: 3-Oxododecanoyl-CoA <=> Decanoyl-CoA + Acetyl-CoA. Decanoyl-CoA + Acetyl-CoA <=> CoA + 3-Oxododecanoyl-CoA (R04742, EC 2.3.1.16). Catalysed by acetyl-CoA acyltransferase: GT3921_04090, GT3921_05550, GT3921_12920.
Step 13: Decanoyl-CoA => trans-Dec-2-enoyl-CoA. Decanoyl-CoA + FAD <=> trans-Dec-2-enoyl-CoA + FADH2 (R04754, EC 1.3.8.7). Catalysed by acyl-CoA dehydrogenase: GT3921_05535, GT3921_11160, GT3921_12940, GT3921_14345.
Step 14: trans-Dec-2-enoyl-CoA <=> (S)-Hydroxydecanoyl-CoA. (S)-Hydroxydecanoyl-CoA <=> trans-Dec-2-enoyl-CoA + H2O (R04744, EC 4.2.1.17). Catalysed by enoyl-CoA hydratase: GT3921_09380; enoyl-CoA hydratase: GT3921_05980.
Step 15: (S)-Hydroxydecanoyl-CoA <=> 3-Oxodecanoyl-CoA. (S)-Hydroxydecanoyl-CoA + NAD+ <=> 3-Oxodecanoyl-CoA + NADH + H+ (R04743, EC 1.1.1.35). Catalysed by 3-hydroxyacyl-CoA dehydrogenase: GT3921_04085.
Step 16: 3-Oxodecanoyl-CoA <=> Octanoyl-CoA + Acetyl-CoA. Octanoyl-CoA + Acetyl-CoA <=> CoA + 3-Oxodecanoyl-CoA (R03778, EC 2.3.1.16). Catalysed by acetyl-CoA acyltransferase: GT3921_04090, GT3921_05550, GT3921_12920.
Step 17: Octanoyl-CoA => trans-Oct-2-enoyl-CoA. Octanoyl-CoA + FAD <=> trans-Oct-2-enoyl-CoA + FADH2 (R03777, EC 1.3.8.7). Catalysed by acyl-CoA dehydrogenase: GT3921_05535, GT3921_11160, GT3921_12940, GT3921_14345.
Step 18: trans-Oct-2-enoyl-CoA <=> (S)-3-Hydroxyoctanoyl-CoA. (S)-3-Hydroxyoctanoyl-CoA <=> trans-Oct-2-enoyl-CoA + H2O (R04746, EC 4.2.1.17). Catalysed by enoyl-CoA hydratase: GT3921_09380; enoyl-CoA hydratase: GT3921_05980.
Step 19: (S)-3-Hydroxyoctanoyl-CoA <=> 3-Oxooctanoyl-CoA. (S)-3-Hydroxyoctanoyl-CoA + NAD+ <=> 3-Oxooctanoyl-CoA + NADH + H+ (R04745, EC 1.1.1.35). Catalysed by 3-hydroxyacyl-CoA dehydrogenase: GT3921_04085.
Step 20: 3-Oxooctanoyl-CoA <=> Hexanoyl-CoA + Acetyl-CoA. Hexanoyl-CoA + Acetyl-CoA <=> CoA + 3-Oxooctanoyl-CoA (R04747, EC 2.3.1.16). Catalysed by acetyl-CoA acyltransferase: GT3921_04090, GT3921_05550, GT3921_12920.
Step 21: Hexanoyl-CoA => trans-Hex-2-enoyl-CoA. Hexanoyl-CoA + FAD <=> trans-Hex-2-enoyl-CoA + FADH2 (R04751, EC 1.3.8.1, 1.3.8.7). Catalysed by butyryl-CoA dehydrogenase: GT3921_01995; acyl-CoA dehydrogenase: GT3921_05535, GT3921_11160, GT3921_12940, GT3921_14345.
Step 22: trans-Hex-2-enoyl-CoA <=> (S)-Hydroxyhexanoyl-CoA. (S)-Hydroxyhexanoyl-CoA <=> trans-Hex-2-enoyl-CoA + H2O (R04749, EC 4.2.1.17). Catalysed by enoyl-CoA hydratase: GT3921_09380.
Step 23: (S)-Hydroxyhexanoyl-CoA <=> 3-Oxohexanoyl-CoA. (S)-Hydroxyhexanoyl-CoA + NAD+ <=> 3-Oxohexanoyl-CoA + NADH + H+ (R04748, EC 1.1.1.35). Catalysed by 3-hydroxyacyl-CoA dehydrogenase: GT3921_04085.
Step 24: 3-Oxohexanoyl-CoA <=> Butanoyl-CoA + Acetyl-CoA. Acetyl-CoA + Butanoyl-CoA <=> CoA + 3-Oxohexanoyl-CoA (R01177, EC 2.3.1.16, 2.3.1.9). Catalysed by acetyl-CoA C-acetyltransferase: GT3921_01980, GT3921_11140; acetyl-CoA acyltransferase: GT3921_04090, GT3921_05550, GT3921_12920.
Step 25: Butanoyl-CoA <=> Crotonoyl-CoA. Butanoyl-CoA + FAD <=> FADH2 + Crotonoyl-CoA (R01175, EC 1.3.8.1, 1.3.8.7). Catalysed by butyryl-CoA dehydrogenase: GT3921_01995; acyl-CoA dehydrogenase: GT3921_05535, GT3921_11160, GT3921_12940, GT3921_14345.
Step 26: Crotonoyl-CoA <=> (S)-3-Hydroxybutanoyl-CoA. (S)-3-Hydroxybutanoyl-CoA <=> Crotonoyl-CoA + H2O (R03026, EC 4.2.1.17). Catalysed by enoyl-CoA hydratase: GT3921_09380; enoyl-CoA hydratase: GT3921_05980.
Step 27: (S)-3-Hydroxybutanoyl-CoA <=> Acetoacetyl-CoA. (S)-3-Hydroxybutanoyl-CoA + NAD+ <=> Acetoacetyl-CoA + NADH + H+ (R01975, EC 1.1.1.35). Catalysed by 3-hydroxyacyl-CoA dehydrogenase: GT3921_04085.
Step 28: Acetoacetyl-CoA <=> Acetyl-CoA. 2 Acetyl-CoA <=> CoA + Acetoacetyl-CoA (R00238, EC 2.3.1.16, 2.3.1.9). Catalysed by acetyl-CoA C-acetyltransferase: GT3921_01980, GT3921_11140; acetyl-CoA acyltransferase: GT3921_04090, GT3921_05550, GT3921_12920.

[Fatty acid biosynthesis, initiation (module M00082, complete in this genome)]
Step 1: Acetyl-CoA => Malonyl-CoA. ATP + Acetyl-CoA + HCO3- <=> ADP + Orthophosphate + Malonyl-CoA (R00742, EC 6.4.1.2). Catalysed by acetyl-CoA carboxylase, biotin carboxylase subunit: GT3921_07480, GT3921_11425; acetyl-CoA carboxylase carboxyl transferase subunit alpha: GT3921_05725; acetyl-CoA carboxylase carboxyl transferase subunit beta: GT3921_05720; acetyl-CoA carboxylase biotin carboxyl carrier protein: GT3921_07475, GT3921_11420.
Step 2: Malonyl-CoA => Malonyl-[acyl-carrier protein]. Malonyl-CoA + Acyl-carrier protein <=> CoA + Malonyl-[acyl-carrier protein] (R01626, EC 2.3.1.39). Catalysed by [acyl-carrier-protein] S-malonyltransferase: GT3921_13575.
Step 3: From the substrate of step 1: Acetyl-CoA => Acetyl-[acyl-carrier protein]. Reaction R01624. No gene is listed for this step.
Step 4: Acetyl-[acyl-carrier protein] + Malonyl-[acyl-carrier protein] => Acetoacetyl-[acp]. Reaction R04355 (GT3921_15395), as in step 1 of module M00083.
Alternative to steps 3-4: Acetyl-CoA + Malonyl-[acyl-carrier protein] => Acetoacetyl-[acp]. Acetyl-CoA + Malonyl-[acyl-carrier protein] <=> Acetoacetyl-[acp] + CoA + CO2 (R10707, EC 2.3.1.180). Catalysed by 3-oxoacyl-[acyl-carrier-protein] synthase III: GT3921_15400.

[Further reactions]
Hexadecanoic acid => Palmitoyl-CoA. ATP + Hexadecanoic acid + CoA <=> AMP + Palmitoyl-CoA + Diphosphate (R01280, EC 6.2.1.3). Catalysed by long-chain-fatty-acid---CoA ligase: GT3921_05525, GT3921_05970, GT3921_14335, GT3921_16235.
Hexadecanoyl-[acp] => 3-Oxostearoyl-[acp]. Hexadecanoyl-[acp] + Malonyl-[acyl-carrier protein] <=> 3-Oxostearoyl-[acp] + Acyl-carrier protein + CO2 (R07762, EC 2.3.1.179). Catalysed by 3-oxoacyl-[acyl-carrier-protein] synthase II: GT3921_15395.
3-Oxostearoyl-[acp] => (3R)-3-Hydroxyoctadecanoyl-[acyl-carrier protein]. 3-Oxostearoyl-[acp] + NADPH + H+ <=> (3R)-3-Hydroxyoctadecanoyl-[acyl-carrier protein] + NADP+ (R07763, EC 1.1.1.100). Catalysed by 3-oxoacyl-[acyl-carrier protein] reductase: GT3921_05545, fabG, GT3921_11155, GT3921_13570, GT3921_14355.
(3R)-3-Hydroxyoctadecanoyl-[acyl-carrier protein] => (2E)-Octadecenoyl-[acp]. (3R)-3-Hydroxyoctadecanoyl-[acyl-carrier protein] <=> (2E)-Octadecenoyl-[acp] + H2O (R07764, EC 2.3.1.-, 4.2.1.-). Catalysed by 3-hydroxyacyl-[acyl-carrier-protein] dehydratase: GT3921_02295.
(2E)-Octadecenoyl-[acp] => Octadecanoyl-[acyl-carrier protein]. (2E)-Octadecenoyl-[acp] + NADH + H+ <=> Octadecanoyl-[acyl-carrier protein] + NAD+ (R07765, EC 1.3.1.9). Catalysed by enoyl-[acyl-carrier protein] reductase I: GT3921_15245; enoyl-[acyl-carrier protein] reductase II: GT3921_09420.

[Modules complete in this genome]
beta-Oxidation, acyl-CoA synthesis (M00086)
Fatty acid biosynthesis, initiation (M00082)
Fatty acid biosynthesis, elongation (M00083)
beta-Oxidation (M00087)
